# Taurine and hypotaurine metabolism - Anabaena sp. 90
KEGG pathway anb00430
Organism: Anabaena sp. 90 (Prokaryotes > Bacteria > Cyanobacteriota > Anabaena)
Genes are placed on KEGG's reference pathway by orthology. The organism may not use every step.
Only part of this genome's gene assignments is listed here.
Class: Metabolism > Metabolism of other amino acids

## Reactions
- Acetyl phosphate <=> Acetate. ATP + Acetate <=> ADP + Acetyl phosphate (R00315, EC 2.7.2.1). Catalysed by acetate kinase: ANA_C11613.
- L-Alanine <=> Pyruvate. L-Alanine + NAD+ + H2O <=> Pyruvate + Ammonia + NADH + H+ (R00396, EC 1.4.1.1). Catalysed by alanine dehydrogenase: ANA_C20500.
